Alternate Carbon and Nitrogen source, D Amino acids Metabolism in an organism or community that the file does not name
Subsystem of SRR9220794.asm1 (Gibbons-Lab/2021_microbiome_course_data), a genome-scale metabolic model of an organism or community that the file does not name. It holds 9 reactions and 2 genes.
The model file names no subsystems; reactions are grouped by the subsystem or pathway that their identifiers have in BiGG, VMH, KEGG or MetaCyc, so a group may be only a fragment of its pathway.

- FAD + H2O + D Valine + 2 H+ → 3-Methyl-2-oxobutanoate + FADH2 + Ammonium in the cytosol. D Amino acid dehydrogenase  val D, encoded by k141_20_21.
- D-Arginine + FAD + H2O → 2-Oxoarginine + FADH2 + Ammonium in the cytosol. D Amino acid dehydrogenase  arg D, encoded by k141_20_21.
- FAD + H2O + D-Ornithine → 5-Amino-2-oxopentanoate + FADH2 + Ammonium in the cytosol. D Amino acid dehydrogenase  orn D, encoded by k141_20_21.
- FAD + D-Proline → 1-Pyrroline-2-carboxylate + FADH2 in the cytosol. D Amino acid dehydrogenase  pro D, encoded by k141_20_21.
- 1-Pyrroline-2-carboxylate + 2 H+ + NADPH → NADP+ + L-Proline in the cytosol. Delta1 piperideine 2 carboxylate reductase, no gene assigned.
- FAD + H2O + D-Serine → FADH2 + Hydroxypyruvate + Ammonium in the cytosol. D Amino acid dehydrogenase  ser D, encoded by k141_20_21.
- L-Cysteine ⇌ D-Cysteine in the cytosol. Cysteine racemase, encoded by k141_67_20.
- L-Methionine ⇌ D-Methionine in the cytosol. Methionine racemase, encoded by k141_67_20.
- FAD + H2O + D-Methionine → 2-keto-4-methylthiobutyrate + FADH2 + Ammonium in the cytosol. D Amino acid dehydrogenase  D met, encoded by k141_20_21.

Genes: k141_20_21, k141_67_20